MetaCyc:trans-zeatin biosynthesis in an organism or community that the file does not name
Subsystem of Model Exported from COBRA Toolbox (emilpaulitz/PCM), a genome-scale metabolic model of an organism or community that the file does not name. It holds 3 reactions and 1 gene.

reaction | equation | compartment | EC | gene rule | PMID
R04038: 2-isopentenyl-diphosphate:AMP delta2-isopentenyltransferase | Adenosine 5-monophosphate + 2 H+, proton + Dimethylallyl_diphosphate -> Diphosphate, Pyrophosphate + N6-Prenyladenosine 5'-phosphate | chloroplast | 2.5.1.27 | - | -
R08052: dimethylallyl-diphosphate:ADP dimethylallyltransferase | Adenosine 5-diphosphate + 3 H+, proton + Dimethylallyl_diphosphate -> Diphosphate, Pyrophosphate + N6-Prenyladenosine 5'-diphosphate | chloroplast | 2.5.1.112 | ATBur_0_1G33020 | -
R08051: dimethylallyl-diphosphate:ATP dimethylallyltransferase | Adenosine 5-triphosphate + 4 H+, proton + Dimethylallyl_diphosphate -> Diphosphate, Pyrophosphate + N6-Prenyladenosine 5'-triphosphate | chloroplast | 2.5.1.112 | ATBur_0_1G33020 | -